One subsystem of ecModel (SysBioChalmers/EnzymeConstrained_humanModels), a genome-scale metabolic model of Homo sapiens: 138 reactions and 41 genes.

reaction | equation | compartment | EC | gene rule | PMID
HMR_8777 | H+ + hydroxypyruvate → CO2 + glycolaldehyde | mitochondria | - | - | -
(arm) | glycolaldehyde + H2O + NAD+ → pmet_HMR_8778 | mitochondria | - | ALDH3A2 or ALDH2 or ALDH1B1 or ALDH9A1 or ALDH7A1 | -
(No1) | 7.9365e-05 prot_P51648 [extracellular] + pmet_HMR_8778 [mitochondria] → glycolate [mitochondria] + 2 H+ [mitochondria] + NADH [mitochondria] | several | - | ALDH3A2 | -
(No2) | 7.9365e-05 prot_P05091 [extracellular] + pmet_HMR_8778 [mitochondria] → glycolate [mitochondria] + 2 H+ [mitochondria] + NADH [mitochondria] | several | - | ALDH2 | -
(No3) | 7.9365e-05 prot_P30837 [extracellular] + pmet_HMR_8778 [mitochondria] → glycolate [mitochondria] + 2 H+ [mitochondria] + NADH [mitochondria] | several | - | ALDH1B1 | -
(No4) | 7.9365e-05 prot_P49189 [extracellular] + pmet_HMR_8778 [mitochondria] → glycolate [mitochondria] + 2 H+ [mitochondria] + NADH [mitochondria] | several | - | ALDH9A1 | -
(No5) | 7.9365e-05 prot_P49419 [extracellular] + pmet_HMR_8778 [mitochondria] → glycolate [mitochondria] + 2 H+ [mitochondria] + NADH [mitochondria] | several | - | ALDH7A1 | -
(No1) | H+ [cytosol] + hydroxypyruvate [cytosol] + NADPH [cytosol] + 4.2735e-06 prot_Q9UBQ7 [extracellular] → glycerate [cytosol] + NADP+ [cytosol] | several | - | GRHPR | -
(No1) | ATP [cytosol] + D-xylulose [cytosol] + 2.5025e-05 prot_P50053 [extracellular] → ADP [cytosol] + D-xylulose-1-phosphate [cytosol] + H+ [cytosol] | several | - | KHK | -
(arm) | D-xylulose-1-phosphate → pmet_HMR_8773 | cytosol | - | ALDOC or ALDOA or LOC112694756 | -
(No1) | 4.6529e-06 prot_P09972 [extracellular] + pmet_HMR_8773 [cytosol] → DHAP [cytosol] + glycolaldehyde [cytosol] | several | - | ALDOC | -
(reversible) (arm) | DHAP + glycolaldehyde → pmet_HMR_8773_REV | cytosol | - | ALDOC or ALDOA or LOC112694756 | -
(reversible) (No1) | 4.6529e-06 prot_P09972 [extracellular] + pmet_HMR_8773_REV [cytosol] → D-xylulose-1-phosphate [cytosol] | several | - | ALDOC | -
(reversible) (No2) | 4.6529e-06 prot_P04075 [extracellular] + pmet_HMR_8773_REV [cytosol] → D-xylulose-1-phosphate [cytosol] | several | - | ALDOA | -
(arm) | glycolaldehyde + H2O + NAD+ → pmet_HMR_8775 | cytosol | - | ALDH3B1 or ALDH3A2 or ALDH3A1 or ALDH9A1 or ALDH7A1 or ALDH1A3 | -
(No1) | 6.132e-06 prot_P43353 [extracellular] + pmet_HMR_8775 [cytosol] → glycolate [cytosol] + 2 H+ [cytosol] + NADH [cytosol] | several | - | ALDH3B1 | -
(No2) | 7.9365e-05 prot_P51648 [extracellular] + pmet_HMR_8775 [cytosol] → glycolate [cytosol] + 2 H+ [cytosol] + NADH [cytosol] | several | - | ALDH3A2 | -
(No3) | 6.132e-06 prot_P30838 [extracellular] + pmet_HMR_8775 [cytosol] → glycolate [cytosol] + 2 H+ [cytosol] + NADH [cytosol] | several | - | ALDH3A1 | -
(No4) | 7.9365e-05 prot_P49189 [extracellular] + pmet_HMR_8775 [cytosol] → glycolate [cytosol] + 2 H+ [cytosol] + NADH [cytosol] | several | - | ALDH9A1 | -
(No5) | 7.9365e-05 prot_P49419 [extracellular] + pmet_HMR_8775 [cytosol] → glycolate [cytosol] + 2 H+ [cytosol] + NADH [cytosol] | several | - | ALDH7A1 | -
(No6) | 6.132e-06 prot_P47895 [extracellular] + pmet_HMR_8775 [cytosol] → glycolate [cytosol] + 2 H+ [cytosol] + NADH [cytosol] | several | - | ALDH1A3 | -
(No2) | 4.6529e-06 prot_P04075 [extracellular] + pmet_HMR_8773 [cytosol] → DHAP [cytosol] + glycolaldehyde [cytosol] | several | - | ALDOA | -
(No1) | glyoxalate [mitochondria] + H+ [mitochondria] + NADPH [mitochondria] + 3.3029e-06 prot_Q9UBQ7 [extracellular] → glycolate [mitochondria] + NADP+ [mitochondria] | several | - | GRHPR | -
(arm) | glyoxalate + H2O + NAD+ → pmet_HMR_8780 | cytosol | - | LDHB or UEVLD | -
(No1) | 4.6296e-06 prot_P07195 [extracellular] + pmet_HMR_8780 [cytosol] → 2 H+ [cytosol] + NADH [cytosol] + oxalate [cytosol] | several | - | LDHB | -
(No2) | 4.6296e-06 prot_Q8IX04 [extracellular] + pmet_HMR_8780 [cytosol] → 2 H+ [cytosol] + NADH [cytosol] + oxalate [cytosol] | several | - | UEVLD | -
(No1) | H+ [cytosol] + hydroxypyruvate [cytosol] + NADH [cytosol] + 4.2735e-06 prot_Q9UBQ7 [extracellular] → glycerate [cytosol] + NAD+ [cytosol] | several | - | GRHPR | -
Hydroxypyruvate Reductase (NADH) (arm) | 3 H+ + 2 hydroxypyruvate + NADH → pmet_HPYRR2x | cytosol | - | (LDHB and LDHA) or LDHB or LDHA | -
Hydroxypyruvate Reductase (NADH) (No1) | 1.0415e-06 prot_P07195 [extracellular] + 1.0415e-06 prot_P00338 [extracellular] + pmet_HPYRR2x [cytosol] → NAD+ [cytosol] + 2 (S)-Glycerate [cytosol] | several | - | LDHB and LDHA | -
Hydroxypyruvate Reductase (NADH) (No2) | 1.0415e-06 prot_P07195 [extracellular] + pmet_HPYRR2x [cytosol] → NAD+ [cytosol] + 2 (S)-Glycerate [cytosol] | several | - | LDHB | -
Hydroxypyruvate Reductase (NADH) (No3) | 1.0415e-06 prot_P00338 [extracellular] + pmet_HPYRR2x [cytosol] → NAD+ [cytosol] + 2 (S)-Glycerate [cytosol] | several | - | LDHA | -
(arm) | isocitrate + NADP+ → pmet_HMR_0710 | cytosol | - | IDH1 or IDH2 | -
(No1) | pmet_HMR_0710 [cytosol] + 4.7646e-06 prot_O75874 [extracellular] → AKG [cytosol] + CO2 [cytosol] + NADPH [cytosol] | several | - | IDH1 | -
(No2) | pmet_HMR_0710 [cytosol] + 4.7646e-06 prot_P48735 [extracellular] → AKG [cytosol] + CO2 [cytosol] + NADPH [cytosol] | several | - | IDH2 | -
(No1) | acetoacetate [mitochondria] + succinyl-CoA [mitochondria] + 2.8258e-06 prot_P55809 [extracellular] → acetoacetyl-CoA [mitochondria] + succinate [mitochondria] | several | - | OXCT1 | -
(arm) | CoA + GTP + succinate → pmet_HMR_4147 | mitochondria | - | (SUCLG1 and SUCLG2) or (SUCLA2 and SUCLG1) | -
(No1) | 1.6947e-05 prot_P53597 [extracellular] + 1.6947e-05 prot_Q96I99 [extracellular] + pmet_HMR_4147 [mitochondria] → GDP [mitochondria] + Pi [mitochondria] + succinyl-CoA [mitochondria] | several | - | SUCLG1 and SUCLG2 | -
(arm) | ADP + Pi + succinyl-CoA → pmet_HMR_4152 | mitochondria | - | (SUCLG1 and SUCLG2) or (SUCLA2 and SUCLG1) | -
(No1) | 1.6947e-05 prot_P53597 [extracellular] + 1.6947e-05 prot_Q96I99 [extracellular] + pmet_HMR_4152 [mitochondria] → ATP [mitochondria] + CoA [mitochondria] + succinate [mitochondria] | several | - | SUCLG1 and SUCLG2 | -
(reversible) (arm) | ATP + CoA + succinate → pmet_HMR_4152_REV | mitochondria | - | (SUCLG1 and SUCLG2) or (SUCLA2 and SUCLG1) | -
(reversible) (No1) | 1.6947e-05 prot_P53597 [extracellular] + 1.6947e-05 prot_Q96I99 [extracellular] + pmet_HMR_4152_REV [mitochondria] → ADP [mitochondria] + Pi [mitochondria] + succinyl-CoA [mitochondria] | several | - | SUCLG1 and SUCLG2 | -
(reversible) (arm) | GDP + Pi + succinyl-CoA → pmet_HMR_4147_REV | mitochondria | - | (SUCLG1 and SUCLG2) or (SUCLA2 and SUCLG1) | -
(reversible) (No1) | 1.6947e-05 prot_P53597 [extracellular] + 1.6947e-05 prot_Q96I99 [extracellular] + pmet_HMR_4147_REV [mitochondria] → CoA [mitochondria] + GTP [mitochondria] + succinate [mitochondria] | several | - | SUCLG1 and SUCLG2 | -
(reversible) (No1) | succinate [mitochondria] + ubiquinone [mitochondria] + 1.6633e-06 prot_O14521 [extracellular] + 1.6633e-06 prot_P21912 [extracellular] + 1.6633e-06 prot_P31040 [extracellular] + 1.6633e-06 prot_Q99643 [extracellular] → fumarate [mitochondria] + ubiquinol [mitochondria] | several | - | SDHA and SDHB and SDHC and SDHD | -
(No1) | fumarate [mitochondria] + H2O [mitochondria] + 1.3603e-06 prot_P07954 [extracellular] → malate [mitochondria] | several | - | FH | -
(reversible) (No1) | malate [mitochondria] + NAD+ [mitochondria] + 1.1111e-06 prot_P40926 [extracellular] → H+ [mitochondria] + NADH [mitochondria] + OAA [mitochondria] | several | - | MDH2 | -
(No1) | H+ [mitochondria] + NADH [mitochondria] + OAA [mitochondria] + 3.5251e-08 prot_P40926 [extracellular] → malate [mitochondria] + NAD+ [mitochondria] | several | - | MDH2 | -
(reversible) (No1) | malate [mitochondria] + 5.144e-07 prot_P07954 [extracellular] → fumarate [mitochondria] + H2O [mitochondria] | several | - | FH | -
(No1) | fumarate [mitochondria] + ubiquinol [mitochondria] + 3.4897e-06 prot_O14521 [extracellular] + 3.4897e-06 prot_P21912 [extracellular] + 3.4897e-06 prot_P31040 [extracellular] + 3.4897e-06 prot_Q99643 [extracellular] → succinate [mitochondria] + ubiquinone [mitochondria] | several | - | SDHA and SDHB and SDHC and SDHD | -
(reversible) (No1) | FAD [mitochondria] + succinate [mitochondria] + 1.6633e-06 prot_O14521 [extracellular] + 1.6633e-06 prot_P21912 [extracellular] + 1.6633e-06 prot_P31040 [extracellular] + 1.6633e-06 prot_Q99643 [extracellular] → FADH2 [mitochondria] + fumarate [mitochondria] | several | - | SDHA and SDHB and SDHC and SDHD | -
(No1) | FADH2 [mitochondria] + fumarate [mitochondria] + 3.4897e-06 prot_O14521 [extracellular] + 3.4897e-06 prot_P21912 [extracellular] + 3.4897e-06 prot_P31040 [extracellular] + 3.4897e-06 prot_Q99643 [extracellular] → FAD [mitochondria] + succinate [mitochondria] | several | - | SDHA and SDHB and SDHC and SDHD | -
(reversible) (No1) | acetyl-CoA [mitochondria] + H2O [mitochondria] + OAA [mitochondria] + 1.6633e-06 prot_O75390 [extracellular] → citrate [mitochondria] + CoA [mitochondria] + H+ [mitochondria] | several | - | CS | -
(No1) | citrate [mitochondria] + CoA [mitochondria] + H+ [mitochondria] + 1.6633e-06 prot_O75390 [extracellular] → acetyl-CoA [mitochondria] + H2O [mitochondria] + OAA [mitochondria] | several | - | CS | -
(arm) | citrate → pmet_HMR_4456 | mitochondria | - | ACO2 or ACO1 | -
(No1) | pmet_HMR_4456 [mitochondria] + 5.2411e-05 prot_Q99798 [extracellular] → isocitrate [mitochondria] | several | - | ACO2 | -
(arm) | isocitrate + NAD+ → pmet_HMR_3957 | mitochondria | - | IDH3G or IDH3B or IDH3A | -
(No1) | pmet_HMR_3957 [mitochondria] + 9.2593e-06 prot_P51553 [extracellular] → AKG [mitochondria] + CO2 [mitochondria] + NADH [mitochondria] | several | - | IDH3G | -
(arm) | AKG + H+ + thiamin-PP → pmet_HMR_4209 | mitochondria | - | OGDH or DHTKD1 | -
(No1) | 0.00020281 prot_Q02218 [extracellular] + pmet_HMR_4209 [mitochondria] → 3-carboxy-1-hydroxypropyl-ThPP [mitochondria] + CO2 [mitochondria] | several | - | OGDH | -
(arm) | 3-carboxy-1-hydroxypropyl-ThPP + lipoamide → pmet_HMR_6413 | mitochondria | - | OGDH or DHTKD1 | -
(No1) | 0.00020281 prot_Q02218 [extracellular] + pmet_HMR_6413 [mitochondria] → S-succinyldihydrolipoamide [mitochondria] + thiamin-PP [mitochondria] | several | - | OGDH | -
(No1) | CoA [mitochondria] + S-succinyldihydrolipoamide [mitochondria] + 9.4162e-06 prot_P36957 [extracellular] → dihydrolipoamide [mitochondria] + succinyl-CoA [mitochondria] | several | - | DLST | -
(reversible) (No1) | dihydrolipoamide [mitochondria] + succinyl-CoA [mitochondria] + 0.00042215 prot_P36957 [extracellular] → CoA [mitochondria] + S-succinyldihydrolipoamide [mitochondria] | several | - | DLST | -
(No2) | 0.00020281 prot_Q96HY7 [extracellular] + pmet_HMR_6413 [mitochondria] → S-succinyldihydrolipoamide [mitochondria] + thiamin-PP [mitochondria] | several | - | DHTKD1 | -
(No2) | 0.00020281 prot_Q96HY7 [extracellular] + pmet_HMR_4209 [mitochondria] → 3-carboxy-1-hydroxypropyl-ThPP [mitochondria] + CO2 [mitochondria] | several | - | DHTKD1 | -
(No1) | AKG [mitochondria] + CoA [mitochondria] + NAD+ [mitochondria] + 4.8393e-07 prot_P09622 [extracellular] + 4.8393e-07 prot_P36957 [extracellular] + 4.8393e-07 prot_Q02218 [extracellular] → CO2 [mitochondria] + NADH [mitochondria] + succinyl-CoA [mitochondria] | several | - | DLD and DLST and OGDH | -
(arm) | AKG + H+ + lipoamide → pmet_HMR_6411 | mitochondria | - | OGDH or DHTKD1 | -
(No1) | 0.00020281 prot_Q02218 [extracellular] + pmet_HMR_6411 [mitochondria] → CO2 [mitochondria] + S-succinyldihydrolipoamide [mitochondria] | several | - | OGDH | -
(No2) | 0.00020281 prot_Q96HY7 [extracellular] + pmet_HMR_6411 [mitochondria] → CO2 [mitochondria] + S-succinyldihydrolipoamide [mitochondria] | several | - | DHTKD1 | -
(No2) | pmet_HMR_3957 [mitochondria] + 9.2593e-06 prot_O43837 [extracellular] → AKG [mitochondria] + CO2 [mitochondria] + NADH [mitochondria] | several | - | IDH3B | -
(No3) | pmet_HMR_3957 [mitochondria] + 9.2593e-06 prot_P50213 [extracellular] → AKG [mitochondria] + CO2 [mitochondria] + NADH [mitochondria] | several | - | IDH3A | -
(arm) | isocitrate + NADP+ → pmet_HMR_3958 | mitochondria | - | IDH1 or IDH2 | -
(No1) | 4.7646e-06 prot_O75874 [extracellular] + pmet_HMR_3958 [mitochondria] → AKG [mitochondria] + CO2 [mitochondria] + NADPH [mitochondria] | several | - | IDH1 | -
(No2) | 4.7646e-06 prot_P48735 [extracellular] + pmet_HMR_3958 [mitochondria] → AKG [mitochondria] + CO2 [mitochondria] + NADPH [mitochondria] | several | - | IDH2 | -
(reversible) (arm) | isocitrate → pmet_HMR_4456_REV | mitochondria | - | ACO2 or ACO1 | -
(reversible) (No1) | 0.00025253 prot_Q99798 [extracellular] + pmet_HMR_4456_REV [mitochondria] → citrate [mitochondria] | several | - | ACO2 | -
(reversible) (arm) | citrate → pmet_HMR_4458_REV | mitochondria | - | ACO2 or ACO1 | -
(reversible) (No1) | 5.2411e-05 prot_Q99798 [extracellular] + pmet_HMR_4458_REV [mitochondria] → cis-aconitate [mitochondria] + H2O [mitochondria] | several | - | ACO2 | -
(arm) | cis-aconitate + H2O → pmet_HMR_4458 | mitochondria | - | ACO2 or ACO1 | -
(No1) | 8.4175e-05 prot_Q99798 [extracellular] + pmet_HMR_4458 [mitochondria] → citrate [mitochondria] | several | - | ACO2 | -
(No2) | 8.4175e-05 prot_P21399 [extracellular] + pmet_HMR_4458 [mitochondria] → citrate [mitochondria] | several | - | ACO1 | -
(arm) | cis-aconitate + H2O → pmet_HMR_4589 | mitochondria | - | ACO2 or ACO1 | -
(No1) | 8.4175e-05 prot_Q99798 [extracellular] + pmet_HMR_4589 [mitochondria] → isocitrate [mitochondria] | several | - | ACO2 | -
(reversible) (arm) | isocitrate + NADP+ → pmet_HMR_4586_REV | mitochondria | - | IDH1 or IDH2 | -
(reversible) (No1) | 4.7646e-06 prot_O75874 [extracellular] + pmet_HMR_4586_REV [mitochondria] → H+ [mitochondria] + NADPH [mitochondria] + oxalosuccinate [mitochondria] | several | - | IDH1 | -
(arm) | H+ + oxalosuccinate → pmet_HMR_4112 | mitochondria | - | IDH1 or IDH2 | -
(No1) | 4.7646e-06 prot_O75874 [extracellular] + pmet_HMR_4112 [mitochondria] → AKG [mitochondria] + CO2 [mitochondria] | several | - | IDH1 | -
(No2) | 4.7646e-06 prot_P48735 [extracellular] + pmet_HMR_4112 [mitochondria] → AKG [mitochondria] + CO2 [mitochondria] | several | - | IDH2 | -
(arm) | H+ + NADPH + oxalosuccinate → pmet_HMR_4586 | mitochondria | - | IDH1 or IDH2 | -
(No1) | 4.7646e-06 prot_O75874 [extracellular] + pmet_HMR_4586 [mitochondria] → isocitrate [mitochondria] + NADP+ [mitochondria] | several | - | IDH1 | -
(reversible) (arm) | isocitrate + NAD+ → pmet_HMR_4588_REV | mitochondria | - | IDH1 or IDH2 | -
(reversible) (No1) | 4.7646e-06 prot_O75874 [extracellular] + pmet_HMR_4588_REV [mitochondria] → H+ [mitochondria] + NADH [mitochondria] + oxalosuccinate [mitochondria] | several | - | IDH1 | -
(arm) | H+ + NADH + oxalosuccinate → pmet_HMR_4588 | mitochondria | - | IDH1 or IDH2 | -
(No1) | 4.7646e-06 prot_O75874 [extracellular] + pmet_HMR_4588 [mitochondria] → isocitrate [mitochondria] + NAD+ [mitochondria] | several | - | IDH1 | -
(reversible) (arm) | isocitrate → pmet_HMR_4589_REV | mitochondria | - | ACO2 or ACO1 | -
(reversible) (No1) | 0.00025253 prot_Q99798 [extracellular] + pmet_HMR_4589_REV [mitochondria] → cis-aconitate [mitochondria] + H2O [mitochondria] | several | - | ACO2 | -
(reversible) (No2) | 0.00025253 prot_P21399 [extracellular] + pmet_HMR_4589_REV [mitochondria] → cis-aconitate [mitochondria] + H2O [mitochondria] | several | - | ACO1 | -
(No2) | 4.7646e-06 prot_P48735 [extracellular] + pmet_HMR_4588 [mitochondria] → isocitrate [mitochondria] + NAD+ [mitochondria] | several | - | IDH2 | -
(reversible) (No2) | 4.7646e-06 prot_P48735 [extracellular] + pmet_HMR_4588_REV [mitochondria] → H+ [mitochondria] + NADH [mitochondria] + oxalosuccinate [mitochondria] | several | - | IDH2 | -
(No2) | 4.7646e-06 prot_P48735 [extracellular] + pmet_HMR_4586 [mitochondria] → isocitrate [mitochondria] + NADP+ [mitochondria] | several | - | IDH2 | -
(reversible) (No2) | 4.7646e-06 prot_P48735 [extracellular] + pmet_HMR_4586_REV [mitochondria] → H+ [mitochondria] + NADPH [mitochondria] + oxalosuccinate [mitochondria] | several | - | IDH2 | -
(No2) | 8.4175e-05 prot_P21399 [extracellular] + pmet_HMR_4589 [mitochondria] → isocitrate [mitochondria] | several | - | ACO1 | -
(reversible) (No2) | 5.2411e-05 prot_P21399 [extracellular] + pmet_HMR_4458_REV [mitochondria] → cis-aconitate [mitochondria] + H2O [mitochondria] | several | - | ACO1 | -
(reversible) (No2) | 0.00025253 prot_P21399 [extracellular] + pmet_HMR_4456_REV [mitochondria] → citrate [mitochondria] | several | - | ACO1 | -
(No2) | 5.2411e-05 prot_P21399 [extracellular] + pmet_HMR_4456 [mitochondria] → isocitrate [mitochondria] | several | - | ACO1 | -
(reversible) (No2) | 1.382e-06 prot_P53597 [extracellular] + 1.382e-06 prot_Q9P2R7 [extracellular] + pmet_HMR_4147_REV [mitochondria] → CoA [mitochondria] + GTP [mitochondria] + succinate [mitochondria] | several | - | SUCLA2 and SUCLG1 | -
(reversible) (No2) | 3.9179e-06 prot_P53597 [extracellular] + 3.9179e-06 prot_Q9P2R7 [extracellular] + pmet_HMR_4152_REV [mitochondria] → ADP [mitochondria] + Pi [mitochondria] + succinyl-CoA [mitochondria] | several | - | SUCLA2 and SUCLG1 | -
(No2) | 1.382e-06 prot_P53597 [extracellular] + 1.382e-06 prot_Q9P2R7 [extracellular] + pmet_HMR_4152 [mitochondria] → ATP [mitochondria] + CoA [mitochondria] + succinate [mitochondria] | several | - | SUCLA2 and SUCLG1 | -
(No2) | 3.9179e-06 prot_P53597 [extracellular] + 3.9179e-06 prot_Q9P2R7 [extracellular] + pmet_HMR_4147 [mitochondria] → GDP [mitochondria] + Pi [mitochondria] + succinyl-CoA [mitochondria] | several | - | SUCLA2 and SUCLG1 | -
(arm) | H+ + oxalosuccinate → pmet_HMR_4111 | cytosol | - | IDH1 or IDH2 | -
(No1) | 4.7646e-06 prot_O75874 [extracellular] + pmet_HMR_4111 [cytosol] → AKG [cytosol] + CO2 [cytosol] | several | - | IDH1 | -
(No2) | 4.7646e-06 prot_P48735 [extracellular] + pmet_HMR_4111 [cytosol] → AKG [cytosol] + CO2 [cytosol] | several | - | IDH2 | -
(arm) | H+ + oxalosuccinate → pmet_HMR_4113 | peroxisome | - | IDH1 or IDH2 | -
(No1) | 4.7646e-06 prot_O75874 [extracellular] + pmet_HMR_4113 [peroxisome] → AKG [peroxisome] + CO2 [peroxisome] | several | - | IDH1 | -
(No2) | 4.7646e-06 prot_P48735 [extracellular] + pmet_HMR_4113 [peroxisome] → AKG [peroxisome] + CO2 [peroxisome] | several | - | IDH2 | -
(No1) | H+ [cytosol] + NADH [cytosol] + OAA [cytosol] + 3.5251e-08 prot_P40925 [extracellular] → malate [cytosol] + NAD+ [cytosol] | several | - | MDH1 | -
(reversible) (No1) | malate [cytosol] + NAD+ [cytosol] + 1.1111e-06 prot_P40925 [extracellular] → H+ [cytosol] + NADH [cytosol] + OAA [cytosol] | several | - | MDH1 | -
(reversible) (No1) | malate [cytosol] + 5.144e-07 prot_P07954 [extracellular] → fumarate [cytosol] + H2O [cytosol] | several | - | FH | -
(No1) | fumarate [cytosol] + H2O [cytosol] + 1.3603e-06 prot_P07954 [extracellular] → malate [cytosol] | several | - | FH | -
(No1) | ATP [cytosol] + citrate [cytosol] + CoA [cytosol] + 1.7361e-05 prot_P53396 [extracellular] → acetyl-CoA [cytosol] + ADP [cytosol] + OAA [cytosol] + Pi [cytosol] | several | - | ACLY | -
(arm) | citrate → pmet_HMR_4454 | cytosol | - | ACO1 or IREB2 | -
(No1) | pmet_HMR_4454 [cytosol] + 5.2411e-05 prot_P21399 [extracellular] → isocitrate [cytosol] | several | - | ACO1 | -
(reversible) (arm) | isocitrate → pmet_HMR_4454_REV | cytosol | - | ACO1 or IREB2 | -
(reversible) (No1) | 0.00025253 prot_P21399 [extracellular] + pmet_HMR_4454_REV [cytosol] → citrate [cytosol] | several | - | ACO1 | -
(reversible) (No2) | 0.00025253 prot_P48200 [extracellular] + pmet_HMR_4454_REV [cytosol] → citrate [cytosol] | several | - | IREB2 | -
(reversible) (arm) | isocitrate + NADP+ → pmet_HMR_4585_REV | cytosol | - | IDH1 or IDH2 | -
(reversible) (No1) | 4.7646e-06 prot_O75874 [extracellular] + pmet_HMR_4585_REV [cytosol] → H+ [cytosol] + NADPH [cytosol] + oxalosuccinate [cytosol] | several | - | IDH1 | -
(arm) | H+ + NADPH + oxalosuccinate → pmet_HMR_4585 | cytosol | - | IDH1 or IDH2 | -
(No1) | 4.7646e-06 prot_O75874 [extracellular] + pmet_HMR_4585 [cytosol] → isocitrate [cytosol] + NADP+ [cytosol] | several | - | IDH1 | -
(No2) | 4.7646e-06 prot_P48735 [extracellular] + pmet_HMR_4585 [cytosol] → isocitrate [cytosol] + NADP+ [cytosol] | several | - | IDH2 | -
(reversible) (No2) | 4.7646e-06 prot_P48735 [extracellular] + pmet_HMR_4585_REV [cytosol] → H+ [cytosol] + NADPH [cytosol] + oxalosuccinate [cytosol] | several | - | IDH2 | -
(No2) | pmet_HMR_4454 [cytosol] + 5.2411e-05 prot_P48200 [extracellular] → isocitrate [cytosol] | several | - | IREB2 | -
(arm) | H+ + NADPH + oxalosuccinate → pmet_HMR_4587 | peroxisome | - | IDH1 or IDH2 | -
(No1) | 4.7646e-06 prot_O75874 [extracellular] + pmet_HMR_4587 [peroxisome] → isocitrate [peroxisome] + NADP+ [peroxisome] | several | - | IDH1 | -
(reversible) (arm) | isocitrate + NADP+ → pmet_HMR_4587_REV | peroxisome | - | IDH1 or IDH2 | -
(reversible) (No1) | 4.7646e-06 prot_O75874 [extracellular] + pmet_HMR_4587_REV [peroxisome] → H+ [peroxisome] + NADPH [peroxisome] + oxalosuccinate [peroxisome] | several | - | IDH1 | -
(reversible) (No2) | 4.7646e-06 prot_P48735 [extracellular] + pmet_HMR_4587_REV [peroxisome] → H+ [peroxisome] + NADPH [peroxisome] + oxalosuccinate [peroxisome] | several | - | IDH2 | -
(No2) | 4.7646e-06 prot_P48735 [extracellular] + pmet_HMR_4587 [peroxisome] → isocitrate [peroxisome] + NADP+ [peroxisome] | several | - | IDH2 | -

Genes: IDH1, IDH2, OXCT1, IDH3G, IDH3B, IDH3A, MDH1, MDH2, CS, SUCLG1, SUCLG2, SUCLA2, ACLY, OGDH, DHTKD1, FH, ACO1, IREB2, ACO2, GRHPR, SDHA, SDHB, SDHC, SDHD, DLD, DLST, KHK, ALDOC, ALDOA, LOC112694756, ALDH3B1, ALDH3A2, ALDH3A1, ALDH9A1, ALDH7A1, ALDH1A3, ALDH2, ALDH1B1, LDHB, UEVLD, LDHA

Subsystem: Tricarboxylic acid cycle and glyoxylate/dicarboxylate metabolism